Pathway: Biosynthesis of amino acids - Babesia bovis
KEGG pathway bbo01230
Organism: Babesia bovis (Eukaryotes > Protists > Alveolates > Apicomplexans)
The steps and any description are KEGG's general ones. This genome's genes are matched to them by orthology.
Class: Pathway map

Glycolysis, core module involving three-carbon compounds (module M00002, complete in this genome)
(1) Glycerone phosphate <=> D-Glyceraldehyde 3-phosphate. D-Glyceraldehyde 3-phosphate <=> Glycerone phosphate (R01015, EC 5.3.1.1). Catalysed by triosephosphate isomerase (TIM): BBOV_II001220.
(2) D-Glyceraldehyde 3-phosphate <=> 3-Phospho-D-glyceroyl phosphate. D-Glyceraldehyde 3-phosphate + Orthophosphate + NAD+ <=> 3-Phospho-D-glyceroyl phosphate + NADH + H+ (R01061, EC 1.2.1.12). Catalysed by glyceraldehyde 3-phosphate dehydrogenase (phosphorylating): BBOV_II002540.
(3) 3-Phospho-D-glyceroyl phosphate <=> 3-Phospho-D-glycerate. ATP + 3-Phospho-D-glycerate <=> ADP + 3-Phospho-D-glyceroyl phosphate (R01512, EC 2.7.2.3). Catalysed by phosphoglycerate kinase: BBOV_IV008070.
(4) 3-Phospho-D-glycerate <=> 2-Phospho-D-glycerate. 2-Phospho-D-glycerate <=> 3-Phospho-D-glycerate (R01518, EC 5.4.2.11). Catalysed by 2,3-bisphosphoglycerate-dependent phosphoglycerate mutase: BBOV_III007860.
(5) 2-Phospho-D-glycerate <=> Phosphoenolpyruvate. 2-Phospho-D-glycerate <=> Phosphoenolpyruvate + H2O (R00658, EC 4.2.1.11). Catalysed by enolase 1/2/3: BBOV_III007950.
(6) Phosphoenolpyruvate => Pyruvate. ATP + Pyruvate <=> ADP + Phosphoenolpyruvate (R00200, EC 2.7.1.40). Catalysed by pyruvate kinase: BBOV_III007000, BBOV_III010130.

Citrate cycle, first carbon oxidation, oxaloacetate => 2-oxoglutarate (module M00010, complete in this genome)
(1) Oxaloacetate + Acetyl-CoA => Citrate. Citrate + CoA <=> Acetyl-CoA + H2O + Oxaloacetate (R00351, EC 2.3.3.1). Catalysed by citrate synthase: BBOV_II006920.
(2) Citrate => Isocitrate. Citrate <=> cis-Aconitate + H2O (R01325, EC 4.2.1.3). Catalysed by aconitate hydratase: BBOV_III011790. Then: Isocitrate <=> cis-Aconitate + H2O (R01900, EC 4.2.1.3). Catalysed by aconitate hydratase: BBOV_III011790. Alternatively: Citrate <=> Isocitrate (R01324, EC 4.2.1.3). Catalysed by aconitate hydratase: BBOV_III011790.
(3) Isocitrate => 2-Oxoglutarate. Isocitrate + NADP+ <=> Oxalosuccinate + NADPH + H+ (R01899, EC 1.1.1.42). Catalysed by isocitrate dehydrogenase: BBOV_III007260. Then: Oxalosuccinate <=> 2-Oxoglutarate + CO2 (R00268, EC 1.1.1.42). Catalysed by isocitrate dehydrogenase: BBOV_III007260. Alternatively: Isocitrate + NADP+ <=> 2-Oxoglutarate + CO2 + NADPH + H+ (R00267, EC 1.1.1.42). Catalysed by isocitrate dehydrogenase: BBOV_III007260.

Further reactions
L-Methionine => S-Adenosyl-L-methionine. Orthophosphate + Diphosphate + S-Adenosyl-L-methionine <=> ATP + L-Methionine + H2O (R00177, EC 2.5.1.6). Catalysed by S-adenosylmethionine synthetase: BBOV_III009750.
D-Ribulose 5-phosphate <=> D-Ribose 5-phosphate. D-Ribose 5-phosphate <=> D-Ribulose 5-phosphate (R01056, EC 5.3.1.6). Catalysed by ribose 5-phosphate isomerase A: BBOV_III002460.
D-Fructose 1,6-bisphosphate <=> D-Glyceraldehyde 3-phosphate. D-Fructose 1,6-bisphosphate <=> Glycerone phosphate + D-Glyceraldehyde 3-phosphate (R01068, EC 4.1.2.13). Catalysed by fructose-bisphosphate aldolase, class I: BBOV_IV000790.
Phenylpyruvate => L-Phenylalanine. L-Phenylalanine + 2-Oxoglutarate <=> Phenylpyruvate + L-Glutamate (R00694, EC 2.6.1.1). Catalysed by aspartate aminotransferase, cytoplasmic: BBOV_III010960.
3-(4-Hydroxyphenyl)pyruvate => L-Tyrosine. L-Tyrosine + 2-Oxoglutarate <=> 3-(4-Hydroxyphenyl)pyruvate + L-Glutamate (R00734, EC 2.6.1.1). Catalysed by aspartate aminotransferase, cytoplasmic: BBOV_III010960.
D-Ribose 5-phosphate => 5-Phospho-alpha-D-ribose 1-diphosphate. ATP + D-Ribose 5-phosphate <=> AMP + 5-Phospho-alpha-D-ribose 1-diphosphate (R01049, EC 2.7.6.1). Catalysed by ribose-phosphate pyrophosphokinase: BBOV_IV008060.
L-Aspartate <=> Oxaloacetate. L-Aspartate + 2-Oxoglutarate <=> Oxaloacetate + L-Glutamate (R00355, EC 2.6.1.1). Catalysed by aspartate aminotransferase, cytoplasmic: BBOV_III010960.
Glycine <=> L-Serine. 5,10-Methylenetetrahydrofolate + Glycine + H2O <=> Tetrahydrofolate + L-Serine (R00945, EC 2.1.2.1). Catalysed by glycine hydroxymethyltransferase: BBOV_IV005840.

Modules complete in this genome
Citrate cycle, first carbon oxidation, oxaloacetate => 2-oxoglutarate (M00010)
Glycolysis, core module involving three-carbon compounds (M00002)
PRPP biosynthesis, ribose-5P => PRPP (M00005)
